One subsystem of AGORA2 Actinobacillus pleuropneumoniae serovar 6 str Femo, a genome-scale metabolic model of Actinobacillus pleuropneumoniae serovar 6 str Femo, version 2.01: 7 reactions and 11 genes.

1. GTP:alpha-D-glucose-1-phosphate guanylyltransferase
   D-Glucose 1-phosphate + GTP + H+ -> GDP-glucose + Diphosphate  (cytosol)
   Genes: APP6_RS03870 or WP_005618701.1

2. CDP-3,6-dideoxy-D-glucose 2-epimerase
   CDP-3,6-dideoxy-D-glucose <-> CDP-3,6-dideoxy-D-mannose  (cytosol)
   Genes: APP6_RS00655 or WP_005608920.1

3. ADP:glucose-1-phosphate adenylyltransferase
   ADP + D-Glucose 1-phosphate + H+ <-> ADP alpha-D-glucoside(2-) + phosphate  (cytosol)
   Genes: WP_005609290.1

4. Glucose-1-Phosphate Thymidylyltransferase, EC 2.7.7.24
   dTTP + D-Glucose 1-phosphate + H+ -> dTDP-glucose(2-) + Diphosphate  (cytosol)

5. DTDPglucose 4, 6-Dehydratase, EC 4.2.1.46
   dTDP-glucose(2-) -> dTDP-4-dehydro-6-deoxy-alpha-D-glucose(2-) + H2O  (cytosol)
   Genes: APP6_RS07805 or WP_005608742.1

6. ADP:D-ribose-5-phosphate adenylyltransferase
   ADP + H+ + alpha-D-Ribose 5-phosphate <-> ADPribose + phosphate  (cytosol)
   Genes: WP_005602292.1 or APP6_RS02055

7. ATP:D-ribose-5-phosphate 1-phosphotransferase
   ATP + alpha-D-Ribose 5-phosphate <-> ADP + H+ + D-Ribose 1,5-bisphosphate  (cytosol)
   Genes: APP6_RS00965 or DRF63_RS03370

Genes: APP6_RS03870, WP_005618701.1, APP6_RS00655, WP_005608920.1, WP_005609290.1, WP_005602292.1, APP6_RS02055, APP6_RS00965, DRF63_RS03370, APP6_RS07805, WP_005608742.1

Subsystem: Nucleotide sugar metabolism